One subsystem of metaCyc (sthiele/pyasp), a genome-scale metabolic model of an organism or community that the file does not name: 181 reactions (part 2 of 2).
The model file names no subsystems; reactions are grouped by the subsystem or pathway that their identifiers have in BiGG, VMH, KEGG or MetaCyc, so a group may be only a fragment of its pathway.

reaction | equation | compartment | EC | gene rule | PMID
cis,cis-delta13,25-3-oxo-C44:2-[acyl-carrier protein] reductase | a cis,cis-delta13,25-3-oxo-C44:2-[acp]: + NADPH: C21H26N7O17P3 ⇌ a cis,cis-delta13,25-3-hydroxyC44:2-[acp]: + NADP+: C21H25N7O17P3 | CCO-CYTOSOL | - | - | -
cis-delta9-3-oxo-C28:1-[acyl-carrier protein] reductase | a cis-delta9-3-oxo-C28:1-[acp]: C28H51O2a holo-[acp] + NADPH: C21H26N7O17P3 ⇌ a cis-delta9-3-hydroxyC28:1-[acp]: C28H53O2a holo-[acp] + NADP+: C21H25N7O17P3 | CCO-CYTOSOL | - | - | -
cis,cis-delta9,21-3-oxo-C40:2-[acyl-carrier protein] reductase | a cis,cis-delta9,21-3-oxo-C40:2-[acp]: + NADPH: C21H26N7O17P3 ⇌ a cis,cis-delta9,21-3-hydroxyC40:2-[acp]: + NADP+: C21H25N7O17P3 | CCO-CYTOSOL | - | - | -
cis-delta13-3-oxo-C32:1-[acyl-carrier protein] reductase | a cis-delta13-3-oxo-C32:1-[acp]: C32H59O2a holo-[acp] + NADPH: C21H26N7O17P3 ⇌ a cis-delta13-3-hydroxyC32:1-[acp]: C32H61O2a holo-[acp] + NADP+: C21H25N7O17P3 | CCO-CYTOSOL | - | - | -
cis,cis-delta7,19-3-oxo-C38:2-[acyl-carrier protein] reductase | a cis,cis-delta7,19-3-oxo-C38:2-[acp]: + NADPH: C21H26N7O17P3 ⇌ a cis,cis-delta7,19-3-hydroxyC38:2-[acp]: + NADP+: C21H25N7O17P3 | CCO-CYTOSOL | - | - | -
cis-delta21-3-oxo-C40:1-[acyl-carrier protein] reductase | a cis-delta21-3-oxo-C40:1-[acp]: C40H75O2a holo-[acp] + NADPH: C21H26N7O17P3 ⇌ a cis-delta21-3-hydroxyC40:1-[acp]: C40H77O2a holo-[acp] + NADP+: C21H25N7O17P3 | CCO-CYTOSOL | - | - | -
cis-delta15-3-oxo-C34:1-[acyl-carrier protein] reductase | a cis-delta15-3-oxo-C34:1-[acp]: C34H63O2a holo-[acp] + NADPH: C21H26N7O17P3 ⇌ a cis-delta15-3-hydroxyC34:1-[acp]: C34H65O2a holo-[acp] + NADP+: C21H25N7O17P3 | CCO-CYTOSOL | - | - | -
cis-delta7-3-oxo-C26:1-[acyl-carrier protein] reductase | a cis-delta7-3-oxo-C26:1-[acp]: C26H47O2a holo-[acp] + NADPH: C21H26N7O17P3 ⇌ a cis-delta7-3-hydroxyC26:1-[acp]: C26H49O2a holo-[acp] + NADP+: C21H25N7O17P3 | CCO-CYTOSOL | - | - | -
cis,cis-delta7,25-3-oxo-C44:2-[acyl-carrier protein] reductase | a cis,cis-delta7,25-3-oxo-C44:2-[acp]: + NADPH: C21H26N7O17P3 ⇌ a cis,cis-delta7,25-3-hydroxyC44:2-[acp]: + NADP+: C21H25N7O17P3 | CCO-CYTOSOL | - | - | -
cis,cis-delta5,17-3-oxo-C36:2-[acyl-carrier protein] reductase | a cis,cis-delta5,17-3-oxo-C36:2-[acp]: + NADPH: C21H26N7O17P3 ⇌ a cis,cis-delta5,17-3-hydroxyC36:2[acp]: + NADP+: C21H25N7O17P3 | CCO-CYTOSOL | - | - | -
cis,cis-delta19,37-3-oxo-C56:2-[acyl-carrier protein] reductase | a cis,cis-delta19,37-3-oxo-C56:2-[acp]: + NADPH: C21H26N7O17P3 ⇌ a cis,cis-delta19,37-3-hydroxy-C56:2-[acp]: + NADP+: C21H25N7O17P3 | CCO-CYTOSOL | - | - | -
3-oxo-behenoyl-[acyl-carrier protein] reductase | a 3-oxo-behenoyl-[acp]: C22H41O2a holo-[acp] + NADPH: C21H26N7O17P3 ⇌ a (R)-3-hydroxybehenoyl-[acp]: C22H43O2a holo-[acp] + NADP+: C21H25N7O17P3 | CCO-CYTOSOL | - | - | -
cis,cis-delta15,27-3-oxo-C46:2-[acyl-carrier protein] reductase | a cis,cis-delta15,27-3-oxo-C46:2-[acp]: + NADPH: C21H26N7O17P3 ⇌ a cis,cis-delta15,27-3-hydroxyC46:2-[acp]: + NADP+: C21H25N7O17P3 | CCO-CYTOSOL | - | - | -
cis,cis-delta9,27-3-oxo-C46:2-[acyl-carrier protein] reductase | a cis,cis-delta9,27-3-oxo-C46:2-[acp]: + NADPH: C21H26N7O17P3 ⇌ a cis,cis-delta9,27-3-hydroxyC46:2-[acp]: + NADP+: C21H25N7O17P3 | CCO-CYTOSOL | - | - | -
cis,cis-delta21,39-3-oxo-C58:2-[acyl-carrier protein] reductase | a cis,cis-delta21,39-3-oxo-C58:2-[acp]: + NADPH: C21H26N7O17P3 ⇌ a cis,cis-delta21,39-3-hydroxyC58:2-[acp]: + NADP+: C21H25N7O17P3 | CCO-CYTOSOL | - | - | -
cis,cis-delta11,23-3-oxo-C42:2-[acyl-carrier protein] reductase | a cis,cis-delta11,23-3-oxo-C42:2-[acp]: + NADPH: C21H26N7O17P3 ⇌ a cis,cis-delta11,23-3-hydroxyC42:2-[acp]: + NADP+: C21H25N7O17P3 | CCO-CYTOSOL | - | - | -
cis,cis-delta17,29-3-oxo-C48:2-[acyl-carrier protein] reductase | a cis,cis-delta17,29-3-oxo-C48:2-[acp]: + NADPH: C21H26N7O17P3 ⇌ a cis,cis-delta17,29-3-hydroxyC48:2-[acp]: + NADP+: C21H25N7O17P3 | CCO-CYTOSOL | - | - | -
cis-delta5-3-oxo-C24:1-[acyl-carrier protein] reductase | a cis-delta5-3-oxo-C24:1-[acp]: C24H43O2a holo-[acp] + NADPH: C21H26N7O17P3 ⇌ a cis-delta5-3-hydroxyC24:1-[acp]: C24H45O2a holo-[acp] + NADP+: C21H25N7O17P3 | CCO-CYTOSOL | - | - | -
cis,cis-delta11,29-3-oxo-C48:2-[acyl-carrier protein] reductase | a cis,cis-delta11,29-3-oxo-C48:2-[acp]: + NADPH: C21H26N7O17P3 ⇌ a cis,cis-delta11,29-3-hydroxyC48:2-[acp]: + NADP+: C21H25N7O17P3 | CCO-CYTOSOL | - | - | -
cis-delta17-3-oxo-C36:1-[acyl-carrier protein] reductase | a cis-delta17-3-oxo-C36:1-[acp]: C36H67O2a holo-[acp] + NADPH: C21H26N7O17P3 ⇌ a cis-delta17-3-hydroxyC36:1-[acp]: C36H69O2a holo-[acp] + NADP+: C21H25N7O17P3 | CCO-CYTOSOL | - | - | -
cis,cis-delta19,31-3-oxo-C50:2-[acyl-carrier protein] reductase | a cis,cis-delta19,31-3-oxo-C50:2-[acp]: + NADPH: C21H26N7O17P3 ⇌ a cis,cis-delta19,31-3-hydroxyC50:2-[acp]: + NADP+: C21H25N7O17P3 | CCO-CYTOSOL | - | - | -
RXN-10060 | a 3-oxo-cerotoyl-[acp]: + NADPH: C21H26N7O17P3 ⇌ a (R)-3-hydroxycerotoyl-[acp]: + NADP+: C21H25N7O17P3 | CCO-CYTOSOL | - | - | -
3-oxo-arachidoyl-[acp] reductase | a 3-oxo-arachidoyl-[acp]: C20H37O2a holo-[acp] + NADPH: C21H26N7O17P3 ⇌ a (R)-3-hydroxyarachidoyl-[acp]: C20H39O2a holo-[acp] + NADP+: C21H25N7O17P3 | CCO-CYTOSOL | - | - | -
3-oxo-lignoceroyl-[acyl-carrier protein] reductase | a 3-oxo-lignoceroyl-[acp]: C24H45O2a holo-[acp] + NADPH: C21H26N7O17P3 ⇌ a (R)-3-hydroxylignoceroyl-[acp]: C24H47O2a holo-[acp] + NADP+: C21H25N7O17P3 | CCO-CYTOSOL | - | - | -
3-hydroxylignoceroyl-[acyl-carrier protein] dehydratase | a (R)-3-hydroxylignoceroyl-[acp]: C24H47O2a holo-[acp] ⇌ a trans-tetracos-2-enoyl-[acp]: C24H45Oa holo-[acp] + H2O: H2O | CCO-CYTOSOL | - | - | -
cis-delta19-3-hydroxyC38:1-[acyl-carrier protein] dehydratase | a cis-delta19-3-hydroxyC38:1-[acp]: C38H73O2a holo-[acp] ⇌ a trans-delta2-cis-delta19-C38:2-[acp]: C38H71Oa holo-[acp] + H2O: H2O | CCO-CYTOSOL | - | - | -
cis,cis-delta15,33-3-hydroxyC52:2-[acyl-carrier protein] dehydratase | a cis,cis-delta15,33-3-hydroxyC52:2-[acp]: ⇌ a trans-delta2-cis,cis-delta15,33-C52:3-[acp]: + H2O: H2O | CCO-CYTOSOL | - | - | -
cis-delta11-3-hydroxyC30:1-[acyl-carrier protein] dehydratase | a cis-delta11-3-hydroxyC30:1-[acp]: C30H57O2a holo-[acp] ⇌ a trans-delta2-cis-delta11-C30:2-[acp]: C30H55Oa holo-[acp] + H2O: H2O | CCO-CYTOSOL | - | - | -
cis,cis-delta5,23-3-hydroxyC42:2-[acyl-carrier protein] dehydratase | a cis,cis-delta5,23-3-hydroxyC42:2-[acp]: ⇌ a trans-delta2-cis,cis-delta5,23-C42:3-[acp]: + H2O: H2O | CCO-CYTOSOL | - | - | -
cis,cis-delta17,35-3-hydroxyC54:2-[acyl-carrier protein] dehydratase | a cis,cis-delta17,35-3-hydroxyC54:2-[acp]: ⇌ a trans-delta2-cis,cis-delta17,35-C54:3-[acp]: + H2O: H2O | CCO-CYTOSOL | - | - | -
cis-delta9-3-hydroxyC28:1-[acyl-carrier protein] dehydratase | a cis-delta9-3-hydroxyC28:1-[acp]: C28H53O2a holo-[acp] ⇌ a trans-delta2-cis-delta9-C28:2-[acp]: C28H51Oa holo-[acp] + H2O: H2O | CCO-CYTOSOL | - | - | -
cis-delta5-3-hydroxyC24:1-[acyl-carrier protein] dehydratase | a cis-delta5-3-hydroxyC24:1-[acp]: C24H45O2a holo-[acp] ⇌ a trans-delta2-cis-delta5-C24:2-[acp]: C24H43Oa holo-[acp] + H2O: H2O | CCO-CYTOSOL | - | - | -
cis-delta13-3-hydroxyC32:1-[acyl-carrier protein] dehydratase | a cis-delta13-3-hydroxyC32:1-[acp]: C32H61O2a holo-[acp] ⇌ a trans-delta2-cis-delta13-C32:2-[acp]: C32H59Oa holo-[acp] + H2O: H2O | CCO-CYTOSOL | - | - | -
cis-delta21-3-hydroxyC40:1-[acyl-carrier protein] dehydratase | a cis-delta21-3-hydroxyC40:1-[acp]: C40H77O2a holo-[acp] ⇌ a trans-delta2-cis-delta21-C40:2-[acp]: C40H75Oa holo-[acp] + H2O: H2O | CCO-CYTOSOL | - | - | -
cis-delta15-3-hydroxyC34:1-[acyl-carrier protein] dehydratase | a cis-delta15-3-hydroxyC34:1-[acp]: C34H65O2a holo-[acp] ⇌ a trans-delta2-cis-delta15-C34:2-[acp]: C34H63Oa holo-[acp] + H2O: H2O | CCO-CYTOSOL | - | - | -
cis-delta7-3-hydroxyC26:1-[acyl-carrier protein] dehydratase | a cis-delta7-3-hydroxyC26:1-[acp]: C26H49O2a holo-[acp] ⇌ a trans-delta2-cis-delta7-C26:2-[acp]: C26H47Oa holo-[acp] + H2O: H2O | CCO-CYTOSOL | - | - | -
3-cis,cis-delta7,25-3-hydroxyC44:2-[acyl-carrier protein] dehydratase | a cis,cis-delta7,25-3-hydroxyC44:2-[acp]: ⇌ a trans-delta2-cis,cis-delta7,25-C44:3-[acp]: + H2O: H2O | CCO-CYTOSOL | - | - | -
3-cis,cis-delta19,37-3-hydroxyC56:2-[acyl-carrier protein] dehydratase | a cis,cis-delta19,37-3-hydroxy-C56:2-[acp]: ⇌ a trans-delta2-cis,cis-delta19,37-C56:3-[acp]: + H2O: H2O | CCO-CYTOSOL | - | - | -
3-cis,cis-delta9,27-3-hydroxyC46:2-[acyl-carrier protein] dehydratase | a cis,cis-delta9,27-3-hydroxyC46:2-[acp]: ⇌ a trans-delta2-cis,cis-delta9,27-C46:3-[acp]: + H2O: H2O | CCO-CYTOSOL | - | - | -
3-cis-delta21,39-3-hydroxyC58:2-[acyl-carrier protein] dehydratase | a cis,cis-delta21,39-3-hydroxyC58:2-[acp]: ⇌ a trans-delta2-cis,cis-delta21,39-C58:3-[acp]: + H2O: H2O | CCO-CYTOSOL | - | - | -
cis,cis-delta11,29-3-hydroxyC48:2-[acyl-carrier protein] dehydratase | a cis,cis-delta11,29-3-hydroxyC48:2-[acp]: ⇌ a trans-delta2-cis,cis-delta11,29-C48:3-[acp]: + H2O: H2O | CCO-CYTOSOL | - | - | -
cis-delta17-3-hydroxyC36:1-[acyl-carrier protein] dehydratase | a cis-delta17-3-hydroxyC36:1-[acp]: C36H69O2a holo-[acp] ⇌ a trans-delta2-cis-delta17-C36:2-[acp]: C36H67Oa holo-[acp] + H2O: H2O | CCO-CYTOSOL | - | - | -
3-hydroxycerotyl-[acp] dehydrase | a (R)-3-hydroxycerotoyl-[acp]: ⇌ a trans-hexacos-2-enoyl-[acp]: + H2O: H2O | CCO-CYTOSOL | - | - | -
trans-hexacos-2-enoyl-[acp] reductase | a trans-hexacos-2-enoyl-[acp]: + NADH: C21H27N7O14P2 ⇌ a cerotoyl-[acp]: C24H47Oa holo-[acp] + NAD+: C21H26N7O14P2 | CCO-CYTOSOL | - | - | -
trans-delta2-cis,cis-delta19,31-C50:3-[acyl-carrier protein] reductase | a trans-delta2-cis,cis-delta19,31-C50:3-[acp]: + NADH: C21H27N7O14P2 ⇌ a cis,cis-delta19,31-C50:2-[acp]: + NAD+: C21H26N7O14P2 | CCO-CYTOSOL | - | - | -
trans-delta2-cis,cis-delta13,31-C50:3-[acyl-carrier protein] reductase | a trans-delta2-cis,cis-delta13,31-C50:3-[acp]: + NADH: C21H27N7O14P2 ⇌ a cis,cis-delta13,31-C50:2-[acp]: + NAD+: C21H26N7O14P2 | CCO-CYTOSOL | - | - | -
trans-delta2-cis-delta19-C38:2-[acyl-carrier protein] reductase | a trans-delta2-cis-delta19-C38:2-[acp]: C38H71Oa holo-[acp] + NADH: C21H27N7O14P2 ⇌ a cis-delta19-C38:1-[acp]: C38H73Oa holo-[acp] + NAD+: C21H26N7O14P2 | CCO-CYTOSOL | - | - | -
trans-delta2-cis,cis-delta15,33-C52:3-[acyl-carrier protein] reductase (NADPH, B-specific) | a trans-delta2-cis,cis-delta15,33-C52:3-[acp]: + NADH: C21H27N7O14P2 ⇌ a cis,cis-delta15,33-C52:2-[acp]: + NAD+: C21H26N7O14P2 | CCO-CYTOSOL | - | - | -
trans-delta2-cis-delta5-C24:2-[acyl-carrier protein] reductase (NADH, B-specific) | a trans-delta2-cis-delta5-C24:2-[acp]: C24H43Oa holo-[acp] + NADH: C21H27N7O14P2 ⇌ a cis-delta5-C24:1-[acp]: C24H45Oa holo-[acp] + NAD+: C21H26N7O14P2 | CCO-CYTOSOL | - | - | -
trans-delta2-cis,cis-5,17-C36:3-[acyl-carrier protein] reductase | a trans-delta2-cis,cis-5,17-C36:3-[acp]: + NADH: C21H27N7O14P2 ⇌ a cis,cis-delta5,17-C36:2-[acp]: + NAD+: C21H26N7O14P2 | CCO-CYTOSOL | - | - | -
trans-delta2-cis,cis-delta11,23-C42:3-[acyl-carrier protein] reductase | a trans-delta2-cis,cis-delta11,23-C42:3-[acp]: + NADH: C21H27N7O14P2 ⇌ a cis,cis-delta11,23-C42:2-[acp]: + NAD+: C21H26N7O14P2 | CCO-CYTOSOL | - | - | -
trans-delta2-cis-delta11-C30:2[acyl-carrier protein] reductase | a trans-delta2-cis-delta11-C30:2-[acp]: C30H55Oa holo-[acp] + NADH: C21H27N7O14P2 ⇌ a cis-delta11-C30:1-[acp]: C30H57Oa holo-[acp] + NAD+: C21H26N7O14P2 | CCO-CYTOSOL | - | - | -
trans-delta2-cis,cis-delta5,23-C42:3-[acyl-carrier protein] reductase | a trans-delta2-cis,cis-delta5,23-C42:3-[acp]: + NADH: C21H27N7O14P2 ⇌ a cis,cis-delta5,23-C42:2-[acp]: + NAD+: C21H26N7O14P2 | CCO-CYTOSOL | - | - | -
trans-delta2-cis,cis-delta17,35-C54:3-[acyl-carrier protein] reductase | a trans-delta2-cis,cis-delta17,35-C54:3-[acp]: + NADH: C21H27N7O14P2 ⇌ a cis,cis-delta17,35-C54:2-[acp]: + NAD+: C21H26N7O14P2 | CCO-CYTOSOL | - | - | -
trans-delta2-cis-delta9-C28:2-[acyl-carrier protein] reductase | a trans-delta2-cis-delta9-C28:2-[acp]: C28H51Oa holo-[acp] + NADH: C21H27N7O14P2 ⇌ a cis-delta9-C28:1-[acp]: C28H53Oa holo-[acp] + NAD+: C21H26N7O14P2 | CCO-CYTOSOL | - | - | -
trans-delta2-cis-delta13-C32:2-[acyl-carrier protein] reductase | a trans-delta2-cis-delta13-C32:2-[acp]: C32H59Oa holo-[acp] + NADH: C21H27N7O14P2 ⇌ a cis-delta13-C32:1-[acp]: C32H61Oa holo-[acp] + NAD+: C21H26N7O14P2 | CCO-CYTOSOL | - | - | -
trans-delta2-cis,cis-delta13,25-C44:3-[acyl-carrier protein] reductase | a trans-delta2-cis,cis-delta13,25-C44:3-[acp]: + NADH: C21H27N7O14P2 ⇌ a cis,cis-delta13,25-C44:2-[acp]: + NAD+: C21H26N7O14P2 | CCO-CYTOSOL | - | - | -
trans-delta2-cis-cis-delta7-19-C38:3-[acyl-carrier protein] reductase | a trans-delta2-cis-cis-delta7-19-C38:3-[acp]: + NADH: C21H27N7O14P2 ⇌ a cis,cis-delta7,19-C38:2-[acp]: + NAD+: C21H26N7O14P2 | CCO-CYTOSOL | - | - | -
trans-delta2-cis-delta7-C26:2-[acyl-carrier protein] reductase | a trans-delta2-cis-delta7-C26:2-[acp]: C26H47Oa holo-[acp] + NADH: C21H27N7O14P2 ⇌ a cis-delta7-C26:1-[acp]: C26H49Oa holo-[acp] + NAD+: C21H26N7O14P2 | CCO-CYTOSOL | - | - | -
trans-delta2-cis-delta15-C34:2-[acyl-carrier protein] reductase (NADPH, B-specific) | a trans-delta2-cis-delta15-C34:2-[acp]: C34H63Oa holo-[acp] + NADH: C21H27N7O14P2 ⇌ a cis-delta15-C34:1-[acp]: C34H65Oa holo-[acp] + NAD+: C21H26N7O14P2 | CCO-CYTOSOL | - | - | -
trans-delta2-cis,cis-delta7,25-C44:3-[acyl-carrier protein] reductase | a trans-delta2-cis,cis-delta7,25-C44:3-[acp]: + NADH: C21H27N7O14P2 ⇌ a cis,cis-delta7,25-C44:2-[acp]: + NAD+: C21H26N7O14P2 | CCO-CYTOSOL | - | - | -
trans-delta2-cis,cis-delta19,37-C56:3-[acyl-carrier protein] reductase | a trans-delta2-cis,cis-delta19,37-C56:3-[acp]: + NADH: C21H27N7O14P2 ⇌ a cis,cis-delta19-37-C56:2-[acp]: + NAD+: C21H26N7O14P2 | CCO-CYTOSOL | - | - | -
trans-delta2-cis,cis-9,21-C40:3-[acyl-carrier protein] reductase | a trans-delta2-cis,cis-9,21-C40:3-[acp]: + NADH: C21H27N7O14P2 ⇌ a cis,cis-delta9,21-C40:2-[acp]: + NAD+: C21H26N7O14P2 | CCO-CYTOSOL | - | - | -
trans-delta2-cis,cis-delta15,27-C46:3-[acyl-carrier protein] reductase | a trans-delta2-cis,cis-delta15,27-C46:3-[acp]: + NADH: C21H27N7O14P2 ⇌ a cis,cis-delta15,27-C46:2-[acp]: + NAD+: C21H26N7O14P2 | CCO-CYTOSOL | - | - | -
trans-delta2-cis,cis-delta21,39-C58:3-[acyl-carrier protein] reductase | a trans-delta2-cis,cis-delta21,39-C58:3-[acp]: + NADH: C21H27N7O14P2 ⇌ a cis,cis-delta21,39-C58:2-[acp]: + NAD+: C21H26N7O14P2 | CCO-CYTOSOL | - | - | -
trans-delta2-cis,cis-delta9,27-C46:3-[acyl-carrier protein] reductase | a trans-delta2-cis,cis-delta9,27-C46:3-[acp]: + NADH: C21H27N7O14P2 ⇌ a cis,cis-delta9,27-C46:2-[acp]: + NAD+: C21H26N7O14P2 | CCO-CYTOSOL | - | - | -
trans-delta2-cis,cis-delta17,29-C48:3-[acyl-carrier protein] reductase | a trans-delta2-cis,cis-delta17,29-C48:3-[acp]: + NADH: C21H27N7O14P2 ⇌ a cis,cis-delta17,29-C48:2-[acp]: + NAD+: C21H26N7O14P2 | CCO-CYTOSOL | - | - | -
trans-delta2-cis,cis-delta11,29-C48:3-[acyl-carrier protein] reductase | a trans-delta2-cis,cis-delta11,29-C48:3-[acp]: + NADH: C21H27N7O14P2 ⇌ a cis,cis-delta11,29-C48:2-[acp]: + NAD+: C21H26N7O14P2 | CCO-CYTOSOL | - | - | -
trans-delta2-cis-delta17-C36:2-[acyl-carrier protein] reductase | a trans-delta2-cis-delta17-C36:2-[acp]: C36H67Oa holo-[acp] + NADH: C21H27N7O14P2 ⇌ a cis-delta17-C36:1-[acp]: C36H69Oa holo-[acp] + NAD+: C21H26N7O14P2 | CCO-CYTOSOL | - | - | -
trans-eicos-2-enoyl-[acyl-carrier protein] reductase (NADPH, B-specific) | a trans-eicos-2-enoyl-[acp]: C20H37Oa holo-[acp] + NADH: C21H27N7O14P2 ⇌ an arachidoyl-[acp]: C20H39Oa holo-[acp] + NAD+: C21H26N7O14P2 | CCO-CYTOSOL | - | - | -
trans-docos-2-enoyl-[acyl-carrier protein] reductase (NADPH, B-specific) | a trans-docos-2-enoyl-[acp]: C22H41Oa holo-[acp] + NADH: C21H27N7O14P2 ⇌ a behenoyl-[acp]: C22H43Oa holo-[acp] + NAD+: C21H26N7O14P2 | CCO-CYTOSOL | - | - | -
trans-tetracos-2-enoyl-[acyl-carrier protein] reductase | a trans-tetracos-2-enoyl-[acp]: C24H45Oa holo-[acp] + NADH: C21H27N7O14P2 ⇌ a lignoceroyl-[acp]: + NAD+: C21H26N7O14P2 | CCO-CYTOSOL | - | - | -
cis,cis-delta21,39-C58:2-[acp] reductase | a cis,cis-delta21,39-C58:2-[acp]: ⇌ a cis-delta21-39-hydroxy-40-methyl-C59:1-[acp]: | CCO-CYTOSOL | - | - | -
cis-delta21-39-hydroxy-40-methyl-C59:1-[acp] reductase | a cis-delta21-39-hydroxy-40-methyl-C59:1-[acp]: ⇌ a cis-keto-C60-meroacyl-[acp]: | CCO-CYTOSOL | - | - | -
cis-delta21-39-hydroxy-40-methyl-C59:1-[acp] synthase | a cis-delta21-39-hydroxy-40-methyl-C59:1-[acp]: ⇌ a trans-delta20-39-hydroxy-40-methyl-C60:1-[acp]: | CCO-CYTOSOL | - | - | -
trans-delta20-39-hydroxy-40-methyl-C60:1-[acp] reductase | a trans-delta20-39-hydroxy-40-methyl-C60:1-[acp]: ⇌ a trans-keto-C61-meroacyl-[acp]: | CCO-CYTOSOL | - | - | -
cis,cis-delta19-37-C56:2-[acp] reductase | a cis,cis-delta19-37-C56:2-[acp]: ⇌ a cis-delta19-37-hydroxy-38-methyl-C57:1-[acp]: | CCO-CYTOSOL | - | - | -
cis-delta19-37-hydroxy-38-methyl-C57:1-[acp] reductase | a cis-delta19-37-hydroxy-38-methyl-C57:1-[acp]: ⇌ a cis-methoxy-C59-meroacyl-[acp]: | CCO-CYTOSOL | - | - | -
cis-delta19-37-hydroxy-38-methyl-C57:1-[acp] reductase | a cis-delta19-37-hydroxy-38-methyl-C57:1-[acp]: ⇌ a trans-delta18-37-hydroxy-38-methyl-C58:1-[acp]: | CCO-CYTOSOL | - | - | -
trans-delta18-37-hydroxy-38-methyl-C58:1-[acp] reductase | a trans-delta18-37-hydroxy-38-methyl-C58:1-[acp]: ⇌ a trans-methoxy-C60-meroacyl-[acp]: | CCO-CYTOSOL | - | - | -
cis,cis-delta19,31-C50:2-[acp] reductase | a cis,cis-delta19,31-C50:2-[acp]: ⇌ a C52-alpha-meroacyl-[acp]: | CCO-CYTOSOL | - | - | -
3-hydroxyarchidoyl-[acp] dehydrase | a (R)-3-hydroxyarachidoyl-[acp]: C20H39O2a holo-[acp] ⇌ a trans-eicos-2-enoyl-[acp]: C20H37Oa holo-[acp] + H2O: H2O | CCO-CYTOSOL | - | - | -
3-hydroxybehenoyl-[acyl-carrier protein] dehydratase | a (R)-3-hydroxybehenoyl-[acp]: C22H43O2a holo-[acp] ⇌ a trans-docos-2-enoyl-[acp]: C22H41Oa holo-[acp] + H2O: H2O | CCO-CYTOSOL | - | - | -
3-hydroxybehenoyl-[acyl-carrier protein] dehydratase | a (R)-3-hydroxybehenoyl-[acp]: C22H43O2a holo-[acp] ⇌ a trans-docos-2-enoyl-[acp]: C22H41Oa holo-[acp] + H2O: H2O | CCO-CYTOSOL | - | - | -
3-cis,cis-delta19,31-3-hydroxyC50:2-[acyl-carrier protein] dehydratase | a cis,cis-delta19,31-3-hydroxyC50:2-[acp]: ⇌ a trans-delta2-cis,cis-delta19,31-C50:3-[acp]: + H2O: H2O | CCO-CYTOSOL | - | - | -
cis,cis-delta13,31-3-hydroxyC50:2-[acyl-carrier protein] dehydratase | a cis,cis-delta13,31-3-hydroxyC50:2-[acp]: ⇌ a trans-delta2-cis,cis-delta13,31-C50:3-[acp]: + H2O: H2O | CCO-CYTOSOL | - | - | -
cis,cis-delta11,23-3-hydroxyC42:2-[acyl-carrier protein] dehydratase | a cis,cis-delta11,23-3-hydroxyC42:2-[acp]: ⇌ a trans-delta2-cis,cis-delta11,23-C42:3-[acp]: + H2O: H2O | CCO-CYTOSOL | - | - | -
3-cis,cis-delta13,25-3-hydroxyC44:2-[acyl-carrier protein] dehydratase | a cis,cis-delta13,25-3-hydroxyC44:2-[acp]: ⇌ a trans-delta2-cis,cis-delta13,25-C44:3-[acp]: + H2O: H2O | CCO-CYTOSOL | - | - | -
cis,cis-delta7,19-3-hydroxyC38:2-[acyl-carrier protein] dehydratase | a cis,cis-delta7,19-3-hydroxyC38:2-[acp]: ⇌ a trans-delta2-cis-cis-delta7-19-C38:3-[acp]: + H2O: H2O | CCO-CYTOSOL | - | - | -
cis,cis-delta9,21-3-hydroxyC40:2-[acyl-carrier protein] dehydratase | a cis,cis-delta9,21-3-hydroxyC40:2-[acp]: ⇌ a trans-delta2-cis,cis-9,21-C40:3-[acp]: + H2O: H2O | CCO-CYTOSOL | - | - | -
cis,cis-delta5,17-3-hydroxyC36:2-[acyl-carrier protein] dehydratase | a cis,cis-delta5,17-3-hydroxyC36:2[acp]: ⇌ a trans-delta2-cis,cis-5,17-C36:3-[acp]: + H2O: H2O | CCO-CYTOSOL | - | - | -
3-cis,cis-delta15,27-3-hydroxyC46:2-[acyl-carrier protein] dehydratase | a cis,cis-delta15,27-3-hydroxyC46:2-[acp]: ⇌ a trans-delta2-cis,cis-delta15,27-C46:3-[acp]: + H2O: H2O | CCO-CYTOSOL | - | - | -
3-cis,cis-delta17,29-3-hydroxyC48:2-[acyl-carrier protein] dehydratase | a cis,cis-delta17,29-3-hydroxyC48:2-[acp]: ⇌ a trans-delta2-cis,cis-delta17,29-C48:3-[acp]: + H2O: H2O | CCO-CYTOSOL | - | - | -
trans-docos-2-enoyl-[acyl-carrier protein] isomerase | a trans-docos-2-enoyl-[acp]: C22H41Oa holo-[acp] ⇌ a cis-docos-3-enoyl-[acp]: C22H41Oa holo-[acp] | CCO-CYTOSOL | - | - | -
trans-delta2-cis-delta15-C34:2-[acyl-carrier protein] isomerase | a trans-delta2-cis-delta15-C34:2-[acp]: C34H63Oa holo-[acp] ⇌ a cis,cis-delta3,15-C34:2-[acp]: C34H63Oa holo-[acp] | CCO-CYTOSOL | - | - | -
trans-delta2-cis-delta21-C40:2-[acyl-carrier protein] isomerase | a trans-delta2-cis-delta21-C40:2-[acp]: C40H75Oa holo-[acp] ⇌ a cis,cis-delta3,21-C40:2-[acp]: C40H75Oa holo-[acp] | CCO-CYTOSOL | - | - | -

Subsystem: superpathway of mycolate biosynthesis